AGORA2 Pantoea agglomerans IG1, a genome-scale metabolic model of Pantoea agglomerans IG1: subsystems with one or two reactions
Reactions are grouped by the subsystem they have in other AGORA2 strains.

1. Salicylate hydroxylase (EC 1.14.13.1)
   1-Hydroxy-2-naphthoate + 2 H+ + NADH + O2 → 1,2-Naphthalenediol + CO2 + H2O + NAD+  (cytoplasm)
   Genes: g.24285.CDS.889
2. salicylate,NADH:oxygen oxidoreductase (1-hydroxylating, decarboxylating), EC 1.14.13.1
   H+ + NADH + O2 + Salicylic acid, o-Hydroxybenzoic acid → Catechol + CO2 + H2O + NAD+  (cytoplasm)
   Genes: g.24285.CDS.889
Subsystem: Polycyclic aromatic hydrocarbon degradation

1. 4 hydroxybenzoate carboxy lyase phenol forming
   4-hydroxybenzoate + H+ ⇌ CO2 + Phenol  (cytoplasm)
   Genes: g.24285.CDS.2578
Subsystem: Aminobenzoate degradation

1. 4-carboxymuconolactone decarboxylase, EC 4.1.1.44
   2-Carboxy-2,5-dihydro-5-oxofuran-2-acetate + H+ → 5-Oxo-4,5-dihydrofuran-2-acetate + CO2  (cytoplasm)
   Genes: g.24285.CDS.991 or g.24285.CDS.2203
2. muconate cycloisomerase, EC 5.5.1.1
   cis,cis-Muconate + H+ ⇌ mucolactone  (cytoplasm)
   Genes: g.24285.CDS.10
Subsystem: Benzoate degradation

1. isochorismatase, EC 3.3.2.1
   H2O + Isochorismate → 2,3-Dihydro-2,3-dihydroxybenzoate + Pyruvate  (cytoplasm)
   Genes: g.24285.CDS.4397 or g.24285.CDS.1193 or g.24285.CDS.4233 or g.24285.CDS.1385
2. 2,3-dihydro-2,3-dihydroxybenzoate dehydrogenase, EC 1.3.1.28
   2,3-Dihydro-2,3-dihydroxybenzoate + NAD+ ⇌ 2,3-Dihydroxybenzoate + H+ + NADH  (cytoplasm)
   Genes: g.24285.CDS.4403
Subsystem: Biosynthesis of siderophore group nonribosomal peptides

1. Glucose-1-Phosphate Thymidylyltransferase, EC 2.7.7.24
   dTTP + D-Glucose 1-phosphate + H+ → dTDP-glucose(2-) + Diphosphate  (cytoplasm)
   Genes: g.24285.CDS.2712 or g.24285.CDS.3331
2. DTDPglucose 4, 6-Dehydratase, EC 4.2.1.46
   dTDP-glucose(2-) → dTDP-4-dehydro-6-deoxy-alpha-D-glucose(2-) + H2O  (cytoplasm)
   Genes: g.24285.CDS.2721 or g.24285.CDS.1517
Subsystem: Nucleotide sugar metabolism

1. B-galactosidase (Lactulose)
   H2O + Lactulose → D-Fructose + D-Galactose  (cytoplasm)
   Genes: 1110694.4.1473_16.peg
Subsystem: Heparan sulfate degradation

1. glutamyl-tRNA reductase, EC 1.2.1.70
   L-Glutamyl-tRNA(Glu) + H+ + NADPH → L-Glutamate 1-semialdehyde + NADP+ + tRNA (Glu)  (cytoplasm)
   Genes: g.24285.CDS.901
2. Glutamyl-tRNA synthetase, EC 6.1.1.17
   ATP + L-glutamate + tRNA (Glu) → AMP + L-Glutamyl-tRNA(Glu) + Diphosphate  (cytoplasm)
   Genes: g.24285.CDS.2650
Subsystem: tRNA Charging

1. GTP Cyclohydrolase I, EC 3.5.4.16
   GTP + H2O → 7,8-dihydroneopterin 3-triphosphate(4-) + Formate + H+  (cytoplasm)
   Genes: 1110694.4.peg.2014
Subsystem: Tetrahydrobiopterin metabolism

1. Carboxylic Acid Dissociation, EC 4.2.1.1
   CO2 + H2O ⇌ H+ + Bicarbonate  (cytoplasm)
   Genes: g.24285.CDS.1995 or g.24285.CDS.1547 or g.24285.CDS.933 or g.24285.CDS.3450
2. Peroxidase (Multiple Substrates), EC 1.11.1.21, 1.11.1.6, 1.11.1.7
   Hydrogen peroxide + methanol → formaldehyde + 2 H2O  (cytoplasm)
   Genes: g.24285.CDS.723 or g.24285.CDS.1329 or g.24285.CDS.490 or g.24285.CDS.1329
Subsystem: Miscellaneous

1. Isopentenyl-Diphosphate D-Isomerase, EC 5.3.3.2
   Isopentenyl diphosphate ⇌ Dimethylallyl diphosphate  (cytoplasm)
   Genes: g.24285.CDS.178
2. Mevalonate Kinase (ATP) Cytosol
   ATP + (R)-mevalonate → (R)-5-phosphonatomevalonate(3-) + ADP + H+  (cytoplasm)
   Genes: g.24285.CDS.3239
Subsystem: Squalene and cholesterol synthesis

1. Sialidase, Cytosol (Neu2)
   GT1b + H2O → N-acetylneuraminate + GD1b  (cytoplasm)
   Genes: g.24285.CDS.2607
Subsystem: O-glycan degradation

1. (R)-Pantetheine Amidohydrolase, EC 3.5.1.92
   H2O + pantetheine → cysteaminium + (R)-Pantothenate  (cytoplasm)
   Genes: g.24285.CDS.810
2. ATP:Pantothenate 4-Phosphotransferase, EC 2.7.1.33
   N-[(R)-pantothenoyl]-L-cysteinate + ATP ⇌ N-((R)-4-Phosphopantothenoyl)-L-cysteine + ADP + H+  (cytoplasm)
   Genes: g.24285.CDS.4109
Subsystem: CoA catabolism

1. Inorganic Diphosphatase, EC 3.6.1.1
   H2O + Diphosphate → H+ + 2 phosphate  (cytoplasm)
   Genes: g.24285.CDS.2339
Subsystem: Oxidative phosphorylation

1. raffinose hydrolyzing enzyme, EC 3.2.1.26
   H2O + Raffinose → D-Fructose + Melibiose  (cytoplasm)
   Genes: g.24285.CDS.3647
Subsystem: Plant polysaccharide degradation

1. Retinol Dehydrogenase (All-Trans), EC 1.1.1.1, 1.1.1.105
   NAD+ + All-trans-Retinol ⇌ H+ + NADH + All-trans-Retinal  (cytoplasm)
   Genes: g.24285.CDS.3789 or g.24285.CDS.1457 or g.24285.CDS.1083 or g.24285.CDS.1592 or g.24285.CDS.1975 or g.24285.CDS.3535 or g.24285.CDS.2503 or g.24285.CDS.3997
Subsystem: Vitamin A metabolism

1. RE1944, EC 2.3.1.65
   ATP + Lipoate ⇌ lipoyl-AMP(1-) + Diphosphate  (cytoplasm)
   Genes: g.24285.CDS.1173 or g.24285.CDS.3185
Subsystem: Lipoate metabolism

1. Sedoheptulose 1,7-bisphosphate 1-phosphohydrolase
   H2O + Sedoheptulose 1,7-bisphosphate → phosphate + Sedoheptulose 7-phosphate  (cytoplasm)
   Genes: g.24285.CDS.2310
Subsystem: Carbon fixation in photosynthetic organisms

1. Se-Adenosylselenohomocysteine Hydrolase, EC 3.3.1.1
   H2O + Se-Adenosylselenohomocysteine → Adenosine + Selenohomocysteine  (cytoplasm)
   Genes: g.24285.CDS.1193 or g.24285.CDS.4233 or g.24285.CDS.1385
Subsystem: Selenoamino acid metabolism

1. Alcohol Dehydrogenase Bile Acid Biosynthesis
   NAD+ + 5beta-cholestane-3alpha,7alpha,26-triol ⇌ H+ + NADH + 3alpha,7alpha-dihydroxy-5beta-cholestan-26-al  (cytoplasm)
   Genes: g.24285.CDS.1592 or g.24285.CDS.1083 or g.24285.CDS.3789 or g.24285.CDS.1457 or g.24285.CDS.2503 or g.24285.CDS.1975 or g.24285.CDS.3535 or g.24285.CDS.3997
Subsystem: Bile acid synthesis